Lactobacillus curvatus strain WiKim38 (Tjmoutinho/Lactobacillus): Glycolysis / Gluconeogenesis
Organism: Latilactobacillus curvatus
21 reactions and 28 genes.
The model file names no subsystems; reactions are grouped by the subsystem or pathway that their identifiers have in BiGG, VMH, KEGG or MetaCyc, so a group may be only a fragment of its pathway.

- Oxaloacetate + ITP <-> CO2 + Phosphoenolpyruvate + IDP in the cytosol. ITP:oxaloacetate carboxy-lyase (adding ITP; phosphoenolpyruvate-forming) (EC 4.1.1.32), encoded by 28038_._26_._peg_._1372.
- ATP + Pyruvate <-> ADP + Phosphoenolpyruvate + H+ in the cytosol. ATP:pyruvate 2-O-phosphotransferase (EC 2.7.1.40), encoded by 28038_._26_._peg_._1159.
- 2-Phospho-D-glycerate <-> H2O + Phosphoenolpyruvate in the cytosol. 2-phospho-D-glycerate hydro-lyase (phosphoenolpyruvate-forming) (EC 4.2.1.11), encoded by 28038_._26_._peg_._1443.
- H2O + Salicin-6P -> beta-D-Glucose 6-phosphate + Saligenin in the cytosol. Salicin 6-phosphate glucohydrolase (EC 3.2.1.86), encoded by (28038_._26_._peg_._158 or 28038_._26_._peg_._215 or 28038_._26_._peg_._241 or 28038_._26_._peg_._242 or 28038_._26_._peg_._247 or 28038_._26_._peg_._452 or 28038_._26_._peg_._99) or (28038_._26_._peg_._158 or 28038_._26_._peg_._215 or 28038_._26_._peg_._241 or 28038_._26_._peg_._242 or 28038_._26_._peg_._247 or 28038_._26_._peg_._452 or 28038_._26_._peg_._99).
- beta-D-Glucose 6-phosphate <-> D-fructose-6-phosphate in the cytosol. beta-D-Glucose 6-phosphate ketol-isomerase (EC 5.3.1.9), encoded by 28038_._26_._peg_._849.
- ATP + beta-D-Glucose <-> ADP + H+ + beta-D-Glucose 6-phosphate in the cytosol. ATP:beta-D-glucose 6-phosphotransferase (EC 2.7.1.1, 2.7.1.2), encoded by 28038_._26_._peg_._645.
- D-glucose-6-phosphate <-> beta-D-Glucose 6-phosphate in the cytosol. alpha-D-Glucose 6-phosphate ketol-isomerase (EC 5.1.3.15, 5.3.1.9), encoded by 28038_._26_._peg_._849.
- NAD + Phosphate + Glyceraldehyde3-phosphate <-> NADH + H+ + 1,3-Bisphospho-D-glycerate in the cytosol. D-Glyceraldehyde-3-phosphate:NAD+ oxidoreductase(phosphorylating) (EC 1.2.1.12, 1.2.1.59), encoded by 28038_._26_._peg_._1446.
- ATP + 3-Phosphoglycerate <-> ADP + 1,3-Bisphospho-D-glycerate in the cytosol. ATP:3-phospho-D-glycerate 1-phosphotransferase (EC 2.7.2.3), encoded by 28038_._26_._peg_._1445.
- H+ + 1,3-Bisphospho-D-glycerate <-> DPG in the cytosol. 3-phospho-D-glycerate 1,2-phosphomutase (EC 5.4.2.1, 5.4.2.4), encoded by 28038_._26_._peg_._1493.
- Oxaloacetate + GTP -> CO2 + GDP + Phosphoenolpyruvate in the cytosol. GTP:oxaloacetate carboxy-lyase (adding GTP;phosphoenolpyruvate-forming) (EC 4.1.1.32), encoded by 28038_._26_._peg_._1372.
- NAD + L-Lactate <-> NADH + Pyruvate + H+ in the cytosol. (S)-Lactate:NAD+ oxidoreductase (EC 1.1.1.27), encoded by 28038_._26_._peg_._368 or 28038_._26_._peg_._368.
- Pyruvate + TPP + H+ -> CO2 + 2-Hydroxyethyl-ThPP in the cytosol. pyruvate:thiamin diphosphate acetaldehydetransferase (decarboxylating) (EC 1.2.4.1, 2.2.1.6, 4.1.1.1), encoded by 28038_._26_._peg_._1114 or (28038_._26_._peg_._1216 and 28038_._26_._peg_._1217).
- Lipoamide + 2-Hydroxyethyl-ThPP <-> TPP + S-Acetyldihydrolipoamide in the cytosol. 2-(alpha-Hydroxyethyl)thiamine diphosphate:lipoamide (EC 1.2.4.1), encoded by 28038_._26_._peg_._1216 and 28038_._26_._peg_._1217.
- Acetyl-CoA + Dihydrolipoamide <-> CoA + S-Acetyldihydrolipoamide in the cytosol. acetyl-CoA:enzyme N6-(dihydrolipoyl)lysine S-acetyltransferase (EC 2.3.1.12), encoded by 28038_._26_._peg_._1215.
- Glyceraldehyde3-phosphate <-> Glycerone-phosphate in the cytosol. D-glyceraldehyde-3-phosphate aldose-ketose-isomerase (EC 5.3.1.1), encoded by 28038_._26_._peg_._1444.
- H2O + Arbutin-6P -> Quinol + beta-D-Glucose 6-phosphate in the cytosol. Arbutin 6-phosphate glucohydrolase (EC 3.2.1.86), encoded by (28038_._26_._peg_._158 or 28038_._26_._peg_._215 or 28038_._26_._peg_._241 or 28038_._26_._peg_._242 or 28038_._26_._peg_._247 or 28038_._26_._peg_._452 or 28038_._26_._peg_._99) or (28038_._26_._peg_._158 or 28038_._26_._peg_._215 or 28038_._26_._peg_._241 or 28038_._26_._peg_._242 or 28038_._26_._peg_._247 or 28038_._26_._peg_._452 or 28038_._26_._peg_._99).
- 2-Phospho-D-glycerate <-> 3-Phosphoglycerate in the cytosol. 2-Phospho-D-glycerate 2,3-phosphomutase (EC 5.4.2.1, 5.4.2.11, 5.4.2.12), encoded by 28038_._26_._peg_._1874 or 28038_._26_._peg_._1987.
- NAD + Ethanol <-> NADH + H+ + Acetaldehyde in the cytosol. Ethanol:NAD+ oxidoreductase (EC 1.1.1.1, 1.1.1.71), encoded by (28038_._26_._peg_._1056 or 28038_._26_._peg_._1474 or 28038_._26_._peg_._1683) or (28038_._26_._peg_._1056 or 28038_._26_._peg_._1474 or 28038_._26_._peg_._1683).
- Glucose-1-phosphate <-> D-glucose-6-phosphate in the cytosol. alpha-D-Glucose 1-phosphate 1,6-phosphomutase (EC 5.4.2.2, 5.4.2.5), encoded by 28038_._26_._peg_._1959.
- D-Glucose <-> beta-D-Glucose in the cytosol. D-glucose 1-epimerase (EC 5.1.3.3), encoded by 28038_._26_._peg_._1271.

Genes: 28038_._26_._peg_._1216, 28038_._26_._peg_._1217, 28038_._26_._peg_._1372, 28038_._26_._peg_._1159, 28038_._26_._peg_._158, 28038_._26_._peg_._215, 28038_._26_._peg_._241, 28038_._26_._peg_._242, 28038_._26_._peg_._247, 28038_._26_._peg_._452, 28038_._26_._peg_._99, 28038_._26_._peg_._1446, 28038_._26_._peg_._849, 28038_._26_._peg_._368, 28038_._26_._peg_._1444, 28038_._26_._peg_._1215, 28038_._26_._peg_._645, 28038_._26_._peg_._1445, 28038_._26_._peg_._1874, 28038_._26_._peg_._1987, 28038_._26_._peg_._1056, 28038_._26_._peg_._1474, 28038_._26_._peg_._1683, 28038_._26_._peg_._1114, 28038_._26_._peg_._1443, 28038_._26_._peg_._1493, 28038_._26_._peg_._1959, 28038_._26_._peg_._1271